Alanine, aspartate and glutamate metabolism in Syntrophobotulus glycolicus (strain DSM 8271 / FlGlyR)
Subsystem of Path2Models BMID000000141320, a genome-scale metabolic model of Syntrophobotulus glycolicus (strain DSM 8271 / FlGlyR). It holds 24 reactions and 43 genes.
The model assigns no subsystems; reactions are grouped by the KEGG pathway of their KEGG reaction, so a group may be only a fragment of its pathway. Arrows are two-way because the pipeline did not curate directions.

- H2O + L-glutamine zwitterion + 5-phosphoribosyl diphosphate ⇌ diphosphate(3-) + 5-phosphonato-D-ribosylaminium(1-) + L-glutamate in the intracellular. 5-phosphoribosylamine:diphosphate phospho-alpha-D-ribosyltransferase (glutamate-amidating) (EC 2.4.2.14), encoded by Sgly_2357 or MetaCyc_GHJ4_2412_MONOMER.
- H2O + 2 ATP + L-glutamine zwitterion + bicarbonate ⇌ 2 H(+) + carbamoyl phosphate(2-) + 2 ADP + L-glutamate + phosphate in the intracellular. hydrogen-carbonate:L-glutamine amido-ligase (ADP-forming, carbamate-phosphorylating) (EC 6.3.5.5), encoded by Sgly_0433 or Sgly_0434 or Sgly_0678 or MetaCyc_GHJ4_458_MONOMER or MetaCyc_GHJ4_703_MONOMER.
- H(+) + N-carbamoyl-L-aspartate(2-) + phosphate ⇌ carbamoyl phosphate(2-) + L-aspartate(1-) in the intracellular. carbamoyl-phosphate:L-aspartate carbamoyltransferase (EC 2.1.3.2), encoded by Sgly_0675 or MetaCyc_GHJ4_701_MONOMER.
- H(+) + IMP(2-) + L-aspartate(1-) + GTP ⇌ 2 H(+) + GDP(2-) + N(6)-(1,2-dicarboxylatoethyl)-AMP(4-) + phosphate in the intracellular. IMP:L-aspartate ligase (GDP-forming) (EC 6.3.4.4), encoded by Sgly_3344 or MetaCyc_GHJ4_3413_MONOMER.
- AMP + fumarate(2-) ⇌ N(6)-(1,2-dicarboxylatoethyl)-AMP(4-) in the intracellular. N6-(1,2-dicarboxyethyl)AMP AMP-lyase (fumarate-forming) (EC 4.3.2.2), encoded by Sgly_2362 or MetaCyc_GHJ4_2417_MONOMER.
- H2O + ATP + L-glutamine zwitterion + L-aspartate(1-) ⇌ H(+) + diphosphate(3-) + AMP + L-asparagine zwitterion + L-glutamate in the intracellular. L-aspartate:L-glutamine amido-ligase (AMP-forming) (EC 6.3.5.4), encoded by Sgly_1617 or Sgly_1846 or Sgly_2511 or Sgly_2701 or MetaCyc_GHJ4_1643_MONOMER or MetaCyc_GHJ4_1876_MONOMER.
- NH4(+) + L-aspartate(1-) ⇌ L-asparagine zwitterion + H2O in the intracellular. L-Asparagine amidohydrolase (EC 3.5.1.1, 3.5.1.38, 3.5.5.4), encoded by Sgly_2511 or Sgly_1617 or Sgly_1846 or MetaCyc_GHJ4_2570_MONOMER.
- H(+) + diphosphate(3-) + AMP + L-asparagine zwitterion ⇌ NH4(+) + ATP + L-aspartate(1-) in the intracellular. L-aspartate:ammonia ligase (AMP-forming) (EC 6.3.1.1, 6.3.5.4), encoded by Sgly_1617 or Sgly_1846 or Sgly_2511 or MetaCyc_GHJ4_1643_MONOMER or MetaCyc_GHJ4_1876_MONOMER.
- H2O + dioxygen + L-aspartate(1-) ⇌ NH4(+) + hydrogen peroxide + oxaloacetate in the intracellular. L-Aspartic acid:oxygen oxidoreductase (deaminating) (EC 1.4.3.15, 1.4.3.16, 1.4.3.2), encoded by Sgly_0222.
- NH4(+) + fumarate(2-) ⇌ L-aspartate(1-) in the intracellular. L-Aspartate ammonia-lyase (EC 3.5.1.38, 4.3.1.1), encoded by Sgly_2717.
- oxaloacetate + L-glutamate ⇌ 2-oxoglutarate + L-aspartate(1-) in the intracellular. L-Aspartate:2-oxoglutarate aminotransferase (EC 2.6.1.1), encoded by Sgly_0435 or Sgly_0461 or MetaCyc_GHJ4_460_MONOMER or MetaCyc_GHJ4_486_MONOMER or MetaCyc_GHJ4_1761_MONOMER.
- H(+) + 2-oxoglutarate + L-glutamine zwitterion + NADPH ⇌ NADP(+) + 2 L-glutamate in the intracellular. L-Glutamate:NADP+ oxidoreductase (transaminating) (EC 1.4.1.13), encoded by Sgly_2701 or Sgly_0435 or Sgly_0461 or Sgly_1617 or Sgly_1846.
- H(+) + NADH(2-) + 2-oxoglutarate + L-glutamine zwitterion ⇌ NAD(+) + 2 L-glutamate in the intracellular. L-glutamate:NAD+ oxidoreductase (transaminating) (EC 1.4.1.14), encoded by Sgly_2701 or Sgly_0435 or Sgly_0461 or Sgly_1617 or Sgly_1846 or MetaCyc_GHJ4_2764_MONOMER or MetaCyc_GHJ4_2765_MONOMER.
- H(+) + L-glutamine zwitterion + ADP + phosphate ⇌ NH4(+) + ATP + L-glutamate in the intracellular. L-Glutamate:ammonia ligase (ADP-forming) (EC 6.3.1.2), encoded by Sgly_2075 or Sgly_2712 or MetaCyc_GHJ4_2775_MONOMER or MetaCyc_GHJ4_2106_MONOMER.
- L-glutamine zwitterion + beta-D-fructofuranose 6-phosphate(2-) ⇌ 2-ammonio-2-deoxy-D-glucopyranose 6-phosphate(1-) + L-glutamate in the intracellular. L-glutamine:D-fructose-6-phosphate isomerase (deaminating) (EC 2.6.1.16), encoded by Sgly_0487 or MetaCyc_GHJ4_513_MONOMER.
- H2O + L-glutamine zwitterion ⇌ NH4(+) + L-glutamate in the intracellular. L-Glutamine amidohydrolase (EC 1.4.1.13, 1.4.7.1, 3.5.1.2, 3.5.1.38, 4.3.3.6, 6.3.5.4, 6.3.5.5), encoded by Sgly_2075 or Sgly_2712 or MetaCyc_GHJ4_458_MONOMER or MetaCyc_GHJ4_703_MONOMER or MetaCyc_GHJ4_1643_MONOMER or MetaCyc_GHJ4_1876_MONOMER.
- H2O + NAD(+) + L-glutamate ⇌ H(+) + NADH(2-) + NH4(+) + 2-oxoglutarate in the intracellular. L-glutamate:NAD+ oxidoreductase (deaminating) (EC 1.4.1.2, 1.4.1.3, 1.4.1.4), encoded by Sgly_0435 or Sgly_0461 or Sgly_2701.
- H2O + NADP(+) + L-glutamate ⇌ H(+) + NH4(+) + 2-oxoglutarate + NADPH in the intracellular. L-Glutamate:NADP+ oxidoreductase (deaminating) (EC 1.4.1.13, 1.4.1.2, 1.4.1.3, 1.4.1.4), encoded by Sgly_0435 or Sgly_0461 or Sgly_2701.
- pyruvate + L-glutamate ⇌ 2-oxoglutarate + L-alanine zwitterion in the intracellular. L-Alanine:2-oxoglutarate aminotransferase (EC 2.6.1.2), encoded by Sgly_0435 or Sgly_0461.
- 4-oxobutanoate + L-glutamate ⇌ 4-aminobutanoate + 2-oxoglutarate in the intracellular. 4-aminobutanoate:2-oxoglutarate aminotransferase (EC 2.6.1.19), encoded by MetaCyc_GHJ4_457_MONOMER.
- pyruvate + glycine ⇌ L-alanine zwitterion + glyoxylate in the intracellular. L-Alanine:glyoxylate aminotransferase (EC 2.6.1.44), encoded by MetaCyc_GHJ4_3368_MONOMER.
- 3 H(+) + carbamoyl phosphate(2-) + 2 ADP + phosphate ⇌ CO(2) + NH4(+) + H2O + 2 ATP in the intracellular. Carbon-dioxide:ammonia ligase (ADP-forming,carbamate-phosphorylating) (EC 6.3.4.16), encoded by MetaCyc_GHJ4_459_MONOMER or MetaCyc_GHJ4_704_MONOMER.
- H(+) + diphosphate(3-) + AMP + (N(omega)-L-arginino)succinate(1-) ⇌ L-citrulline zwitterion + ATP + L-aspartate(1-) in the intracellular. L-Citrulline:L-aspartate ligase (AMP-forming) (EC 6.3.4.5), encoded by Sgly_0444 or MetaCyc_GHJ4_469_MONOMER.
- L-argininium(1+) + fumarate(2-) ⇌ (N(omega)-L-arginino)succinate(1-) in the intracellular. 2-(Nomega-L-arginino)succinate arginine-lyase (fumarate-forming) (EC 4.3.2.1), encoded by Sgly_0449 or MetaCyc_GHJ4_474_MONOMER.

Genes: Sgly_2357, MetaCyc_GHJ4_2412_MONOMER, Sgly_2362, MetaCyc_GHJ4_2417_MONOMER, Sgly_3344, MetaCyc_GHJ4_3413_MONOMER, Sgly_0433, Sgly_0434, Sgly_0678, MetaCyc_GHJ4_458_MONOMER, MetaCyc_GHJ4_703_MONOMER, Sgly_0675, MetaCyc_GHJ4_701_MONOMER, Sgly_1617, Sgly_1846, Sgly_2511, Sgly_2701, MetaCyc_GHJ4_1643_MONOMER, MetaCyc_GHJ4_1876_MONOMER, MetaCyc_GHJ4_2570_MONOMER, Sgly_0222, Sgly_0435, Sgly_0461, MetaCyc_GHJ4_460_MONOMER, MetaCyc_GHJ4_486_MONOMER, MetaCyc_GHJ4_1761_MONOMER, Sgly_0444, MetaCyc_GHJ4_469_MONOMER, Sgly_2717, Sgly_0449, MetaCyc_GHJ4_474_MONOMER, MetaCyc_GHJ4_2764_MONOMER, MetaCyc_GHJ4_2765_MONOMER, Sgly_2075, Sgly_2712, MetaCyc_GHJ4_2775_MONOMER, MetaCyc_GHJ4_2106_MONOMER, Sgly_0487, MetaCyc_GHJ4_513_MONOMER, MetaCyc_GHJ4_457_MONOMER, MetaCyc_GHJ4_459_MONOMER, MetaCyc_GHJ4_704_MONOMER, MetaCyc_GHJ4_3368_MONOMER